Flavonoid, isoflavonoid, and polyphenol metabolism in Escherichia coli DEC10C
Subsystem of AGORA2 Escherichia coli DEC10C, a genome-scale metabolic model of Escherichia coli DEC10C, version 2.01. It holds 27 reactions and 24 genes.

1. S-Adenosyl-L-methionine:zymosterol C-methyltransferase
   S-Adenosyl-L-methionine + zymosterol <=> S-Adenosyl-L-homocysteine + Fecosterol + proton  (cytosol)
   Genes: WP_000816232.1 or BD55_RS21030

2. S-Adenosyl-L-methionine: Cycloartenol Methyltransferase
   S-Adenosyl-L-methionine + Cycloartenol <=> 24-Methylenecycloartanol + S-Adenosyl-L-homocysteine + proton  (cytosol)
   Genes: WP_000816232.1 or BD55_RS21030

3. S-Adenosyl-L-methionine:cytochrome-c-L-lysine N6-methyltransferase
   Protein N6,N6-dimethyl-L-lysine + S-Adenosyl-L-methionine <=> Protein N6,N6,N6-trimethyl-L-lysine + S-Adenosyl-L-homocysteine  (cytosol)
   Genes: BD55_RS17430

4. S-Adenosyl-L-methionine:calmodulin-L-lysine N6-methyltransferase
   S-Adenosyl-L-methionine + Calmodulin L-lysine <=> S-Adenosyl-L-homocysteine + Calmodulin N6-methyl-L-lysine + proton  (cytosol)
   Genes: BD55_RS17430

5. S-adenosyl-L-methionine:16-methoxy-2,3-dihydro-3-hydroxytabersonine N-methyltransferase
   16-Methoxy-2,3-dihydro-3-hydroxytabersonine + S-Adenosyl-L-methionine <=> S-Adenosyl-L-homocysteine + Deacetoxyvindoline + proton  (cytosol)
   Genes: BD55_RS01665 or WP_000805445.1

6. S-Adenosyl-L-methionine:5,7,4-trihydroxyflavone 4-O-methyltransferase
   S-Adenosyl-L-methionine + Apigenin <=> Acacetin + S-Adenosyl-L-homocysteine + proton  (cytosol)
   Genes: WP_000098896.1 or BD55_RS13070

7. malonyl-CoA:4-coumaroyl-CoA malonyltransferase (cyclizing, reducing)
   4-coumaroyl-CoA(4-) + 4 proton + 3 Malonyl-CoA + Nicotinamide adenine dinucleotide phosphate - reduced <=> 3 Carbon dioxide + 4 Coenzyme A + Water + Isoliquiritigenin + Nicotinamide adenine dinucleotide phosphate  (cytosol)
   Genes: WP_001206179.1

8. hydroxycinnamoyl-CoA:anthocyanidin 3,5-diglucoside 5-O-glucoside-6-O-hydroxycinnamoyltransferase
   Caffeoyl-CoA + Pelargonidin 3,5-di-beta-D-glucoside <=> Coenzyme A + proton + Pelargonidin 3-glucoside 5-caffeoylglucoside  (cytosol)
   Genes: BD55_RS25725

9. hydroxycinnamoyl-CoA:anthocyanidin 3,5-diglucoside 5-O-glucoside-6-O-hydroxycinnamoyltransferase
   Caffeoyl-CoA + Delphinidin 3,5-diglucoside <=> Coenzyme A + Delphinidin 3-glucoside 5-caffoyl-glucoside + proton  (cytosol)
   Genes: BD55_RS25725

10. hydroxycinnamoyl-CoA:anthocyanidin 3,5-diglucoside 5-O-glucoside-6-O-hydroxycinnamoyltransferase
   4-coumaroyl-CoA(4-) + Pelargonidin 3,5-di-beta-D-glucoside <=> Pelargonidin 3-O-beta-D-glucoside 5-O-(6-coumaroyl-beta-D-glucoside) + Coenzyme A  (cytosol)
   Genes: BD55_RS25725

11. hydroxycinnamoyl-CoA:anthocyanidin 3,5-diglucoside 5-O-glucoside-6-O-hydroxycinnamoyltransferase
   4-coumaroyl-CoA(4-) + Delphinidin 3,5-diglucoside <=> Delphinidin 3-O-beta-D-glucoside 5-O-(6-coumaroyl-beta-D-glucoside) + Coenzyme A  (cytosol)
   Genes: BD55_RS25725

12. hydroxycinnamoyl-CoA:anthocyanidin 3,5-diglucoside 5-O-glucoside-6-O-hydroxycinnamoyltransferase
   Caffeoyl-CoA + Cyanin <=> Cyanidin 3-glucoside 5-caffeoylglucoside + Coenzyme A + proton  (cytosol)
   Genes: BD55_RS25725

13. hydroxycinnamoyl-CoA:anthocyanidin 3,5-diglucoside 5-O-glucoside-6-O-hydroxycinnamoyltransferase
   4-coumaroyl-CoA(4-) + Cyanin <=> Cyanidin 3-O-beta-D-glucoside 5-O-(6-coumaroyl-beta-D-glucoside) + Coenzyme A  (cytosol)
   Genes: BD55_RS25725

14. Kievitone-hydrate hydro-lyase
   Kievitone hydrate <=> Water + Kievitone  (cytosol)
   Genes: BD55_RS10840

15. 4-Methylumbelliferyl-acetate acylhydrolase
   4-Methylumbelliferyl acetate + Water <=> Acetate + proton + Hymecromone  (cytosol)
   Genes: BD55_RS04010 or WP_000801832.1

16. Malonyl-CoA:anthranilate N-malonyltransferase
   anthranilate + Malonyl-CoA <=> Coenzyme A + N-Malonylanthranilate  (cytosol)
   Genes: BD55_RS01830 or WP_001186650.1

17. (R)-mandelate:NAD+ 2-oxidoreductase
   Nicotinamide adenine dinucleotide + (R)-Mandelate <=> Benzoylformate + proton + Nicotinamide adenine dinucleotide - reduced  (cytosol)
   Genes: WP_001289165.1 or BD55_RS24280 or WP_000799956.1

18. quercetin:oxygen 2,3-oxidoreductase (decyclizing)
   O2 + Quercetin <=> 2-Protocatechoylphloroglucinolcarboxylate + carbon monoxide  (cytosol)
   Genes: WP_000639811.1

19. (R)-(+)-Citronellal:NAD+ Oxidoreductase
   Water + Nicotinamide adenine dinucleotide + (R)-(+)-Citronellal <=> Citronellate + 2 proton + Nicotinamide adenine dinucleotide - reduced  (cytosol)
   Genes: WP_000799956.1 or BD55_RS24280 or WP_001289165.1

20. (S)-(-)-Citronellal:NAD+ Oxidoreductase
   Water + Nicotinamide adenine dinucleotide + (S)-3,7-Dimethyloct-6-enal <=> Citronellate + 2 proton + Nicotinamide adenine dinucleotide - reduced  (cytosol)
   Genes: BD55_RS24280 or WP_001289165.1 or WP_000799956.1

21. UDPglucose:trans-cinnamate beta-D-glucosyltransferase
   trans-Cinnamate + UDPglucose <=> trans-Cinnamoyl beta-D-glucoside + UDP  (cytosol)
   Genes: WP_001064013.1

22. (S)-Tetrahydroberberine:oxigen oxidoreductase
   proton + 2 O2 + (S)-Tetrahydroberberine => Berberine + 2 Hydrogen peroxide  (cytosol)
   Genes: WP_001295352.1

23. (S)-Tetrahydrocolumbamine:oxigen oxidoreductase
   proton + Isocorypalmine + 2 O2 => Columbamine + 2 Hydrogen peroxide  (cytosol)
   Genes: WP_001295352.1

24. thiomorpholine-3-carboxylate:NADP+ 5,6-oxidoreductase
   Nicotinamide adenine dinucleotide phosphate + Thiomorpholine 3-carboxylate <=> 3,4-Dehydrothiomorpholine-3-carboxylate + proton + Nicotinamide adenine dinucleotide phosphate - reduced  (cytosol)
   Genes: BD55_RS06995 or WP_001028095.1

25. thiomorpholine-3-carboxylate:NAD+ 5,6-oxidoreductase
   Nicotinamide adenine dinucleotide + Thiomorpholine 3-carboxylate <=> 3,4-Dehydrothiomorpholine-3-carboxylate + proton + Nicotinamide adenine dinucleotide - reduced  (cytosol)
   Genes: BD55_RS06995 or WP_001028095.1

26. violaxanthin-neoxanthin isomerase (epoxide-opening)
   Violaxanthin <=> Neoxanthin  (cytosol)
   Genes: BD55_RS00930 or BD55_RS05630

27. violaxanthin-neoxanthin isomerase (epoxide-opening)
   9-cis-Neoxanthin <=> 9-cis-Violaxanthin  (cytosol)
   Genes: BD55_RS00930 or BD55_RS05630

Genes: WP_000816232.1, BD55_RS21030, BD55_RS17430, WP_001206179.1, BD55_RS25725, BD55_RS10840, BD55_RS04010, WP_000801832.1, BD55_RS01830, WP_001186650.1, BD55_RS01665, WP_000805445.1, WP_001289165.1, BD55_RS24280, WP_000799956.1, WP_000639811.1, WP_000098896.1, BD55_RS13070, WP_001064013.1, WP_001295352.1, BD55_RS06995, WP_001028095.1, BD55_RS00930, BD55_RS05630